SRR9274617.asm1 (Gibbons-Lab/2021_microbiome_course_data): genome-scale metabolic model of an organism or community that the file does not name
File SRR9274617.asm1.xml.gz in the GitHub repository Gibbons-Lab/2021_microbiome_course_data.
Description: This model was built with CarveMe version 1.5.1

The model has 1884 reactions, 1185 metabolites and 520 genes. Metabolites by compartment: cytosol 766, extracellular space 218, periplasm 201.
The model file names no subsystems; reactions are grouped by the subsystem or pathway that their identifiers have in BiGG, VMH, KEGG or MetaCyc, so a group may be only a fragment of its pathway.

Subsystems (reactions, genes):
- Exchange and demand reactions: 216, 0
- Transport, Inner Membrane: 185, 98
- Transport: 154, 116
- Alternate Carbon Metabolism: 87, 64
- Nucleotide Salvage Pathway: 86, 40
- Glycerophospholipid metabolism: 84, 9
- Cofactor and Prosthetic Group Biosynthesis: 81, 63
- Transport, Outer Membrane Porin: 63, 2
- PHAs Metabolism: 47, 1
- Transport, extracellular: 45, 28
- Cell Envelope Biosynthesis: 43, 24
- Amino Acid Metabolism: 41, 24
- Inorganic Ion Transport and Metabolism: 39, 41
- Reactions with no subsystem: 35, 21
- Purine and Pyrimidine Biosynthesis: 29, 31
- Arginine and proline metabolism: 27, 18
- Methionine Metabolism: 25, 15
- Glycolysis / Gluconeogenesis: 25, 27
- Tyrosine, Tryptophan, and Phenylalanine Metabolism: 20, 22
- Fatty Acid Metabolism: 19, 9
- Valine, leucine, and isoleucine metabolism: 18, 16
- Cofactor and Prosthetic Group Metabolism: 16, 14
- Threonine and Lysine Metabolism: 16, 19
- Oxidative Phosphorylation: 15, 15
- Histidine metabolism: 14, 11
- Pentose phosphate pathway: 14, 13
- Transport, Outer Membrane: 13, 0
- Cysteine Metabolism: 13, 12
- Nucleotide Metabolism: 13, 11
- Starch and sucrose metabolism: 13, 13
- Folate Metabolism: 13, 11
- Glycine and Serine Metabolism: 12, 15
- Amino acids and related molecules: 12, 9
- Citric Acid Cycle: 12, 13
- ATP-driven transport: 12, 17
- Butanoate metabolism: 11, 8
- Purine metabolism: 11, 8
- Murein Recycling: 10, 8
- Pyruvate metabolism: 10, 14
- Xenobiotic tolerance: 10, 1
- Lipid Metabolism: 8, 4
- Polyprenyl Metabolism: 8, 3
- Glutamate metabolism: 8, 15
- Metabolite Repair: 8, 2
- Alanine and Aspartate Metabolism: 7, 11
- Nitrogen metabolism: 7, 6
- Glycine, serine and threonine metabolism: 7, 6
- Fatty acid activation: 7, 5
- Carbohydrates and related molecules: 6, 4
- Pentose and glucuronate interconversions: 6, 3
- Membrane Lipid Metabolism: 6, 3
- Secondary transporters: 6, 4
- Vitamins and Cofactor Biosynthesis: 6, 2
- Pyrimidine metabolism: 5, 4
- Glyoxylate and dicarboxylate metabolism: 5, 3
- Folate biosynthesis: 5, 3
- Central Metabolism: 4, 3
- Transport, ABC system: 4, 12
- Fructose and mannose metabolism: 4, 2
- Lysine metabolism: 4, 3
- Murein Biosynthesis: 4, 5
- Lysine biosynthesis: 4, 3
- Methylglyoxal Metabolism: 4, 6
- Alternate Carbon and Nitrogen source, Amines and Polyamines Metabolism: 4, 1
- Aromatic Compound degradation: 4, 1
- Transport of unknown mechanism: 4, 1
- Iron uptake and metabolism: 4, 1
- Xylan Metabolism: 4, 2
- Anaplerotic Reactions: 4, 4
- Thiamine metabolism: 4, 2
- Amino acid metabolism: Valine, Leucine and Isoleucine biosynthesis: 3, 3
- Purine metabolism (De novo): 3, 4
- Redox Metabolism: 3, 2
- Energy Production and Conversion: 3, 1
- Glyoxylate Metabolism: 3, 2
- Inositol phosphate metabolism: 3, 2
- Valine, leucine and isoleucine degradation: 3, 1
- Nucleotides and nucleic acids: 3, 2
- Cell Wall/Membrane/Envelope Metabolism: 3, 2
- Selenoamino acid metabolism: 2, 2
- Nucleotides: 2, 2
- Stickland Reaction: 2, 3
- Glycerolipid metabolism: 2, 6
- One carbon pool by folate: 2, 2
- Alternate Carbon, Ascorbate and Aldarate Metabolism: 2, 1
- NAD Metabolism: 2, 2
- Fatty Acid Degradation: 2, 5
- PEP-dependent transporter: 2, 1
- Mannan Metabolism: 2, 1
- Galactose metabolism: 2, 2
- Lysine degradation: 2, 0
- Glucan Metabolism: 2, 2
- Terpenoid backbone biosynthesis: 2, 1
- Sulfur metabolism: 2, 0
- Nicotinate and nicotinamide metabolism: 2, 1
- Channel-type facilitator: 2, 1
- Biomass and maintenance functions: 2, 1
- TCA cycle: 2, 2
- Inorganic polyphosphates metabolism: 2, 1
- Aminosugar metabolism: 2, 2
- Pantothenate and CoA biosynthesis: 1, 0
- Aminosugars metabolism: 1, 1
- Riboflavin metabolism: 1, 2
- Amino acid metabolism: Cysteine and Methionine metabolism: 1, 2
- IMP Biosynthesis: 1, 2
- Phenylalanine, tyrosine and tryptophan biosynthesis: 1, 2
- Cofactor and Prosthetic Group Biosynthesis, Pantothenate and CoA Biosynthesis: 1, 1
- Alanine, aspartate and glutamate metabolism: 1, 1
- Cell Envelope Biosynthesis, Cellulose Metabolism: 1, 1
- Cellulose Metabolism: 1, 1
- Other Amino Acid Metabolism: 1, 2
- Carbon metabolism: 1, 0
- Heavy Metal Tolerance: 1, 1
- Membrane bioenergetics: 1, 1
- Pyrimidine catabolism: 1, 2
- Methionine Salvage: 1, 0
- Transport, solvent extrusion: 1, 1
- Fatty acid synthesis: 1, 0
- Methane metabolism: 1, 1
- Cholesterol metabolism: 1, 2
- Putative Transporters: 1, 1
- Sulfite metabolism: 1, 0
- Citrate cycle (TCA cycle): 1, 1
- L-alpha-aminoadipic acid (L-AAA) biosynthesis: 1, 0
- Laminarine Metabolism: 1, 2
- Alternate Carbon: 1, 0
- Cysteine and methionine metabolism: 1, 0
- Cofactor biosynthesis: Folate biosynthesis: 1, 1
- beta-Alanine metabolism: 1, 1
- Other: 1, 0
- NO3 transport: 1, 0
- ORN transport: 1, 1
- Vitamin B6 metabolism: 1, 0
- Aromatic Compounds Degradation, Phenylacetyl CoA Catabolom: 1, 0
- Pyruvate metabolism/TCA Reactions: 1, 1
- Calvin cycle/Pentose phosphate pathway: 1, 1
- Propanoate metabolism: 1, 2
- CoA Biosynthesis: 1, 1
- Translation: 1, 2
- Raffinose Metabolism: 1, 1
- Alternate Carbon source: 1, 1
- Oxidoreduction of electron transfer metabolites: 1, 1
- Phosphate and sulfur: 1, 0
- Tryptophan metabolism: 1, 4
- Peptidoglycan Metabolism: 1, 1

Biomass reaction Biomass reaction: 0.000223 10-Formyltetrahydrofolate + 0.513689 L-Alanine + 0.000223 S-Adenosyl-L-methionine + 0.295792 L-Arginine + 0.241055 L-Asparagine + 0.241055 L-Aspartate + 54.1248 ATP + 0.005205 Calcium + 0.005205 Chloride + 0.000576 Coenzyme A + 0.0001 Co2+ + 0.133508 CTP + 0.000709 Copper + 0.09158 L-Cysteine + 0.026166 DATP + 0.027017 DCTP + 0.027017 DGTP + 0.026166 DTTP + 0.000223 Flavin adenine dinucleotide oxidized + 0.006715 Fe2+ + 0.007808 Iron (Fe3+) + 0.26316 L-Glutamine + 0.26316 L-Glutamate + 0.612638 Glycine + 0.215096 GTP + 48.6015 H2O + 0.094738 L-Histidine + 0.290529 L-Isoleucine + 0.195193 Potassium + 0.450531 L-Leucine + 0.343161 L-Lysine + 0.153686 L-Methionine + 0.008675 Magnesium + 0.000223 5,10-Methylenetetrahydrofolate + 0.000691 Manganese + 0.0001 Menaquinol 8 + 0.001831 Nicotinamide adenine dinucleotide + 0.000447 Nicotinamide adenine dinucleotide phosphate + 0.185265 L-Phenylalanine + 0.221055 L-Proline + 0.000223 Pyridoxal 5'-phosphate + 0.000223 Riboflavin C17H20N4O6 + 0.215792 L-Serine + 0.004338 Sulfate + 0.000223 5,6,7,8-Tetrahydrofolate + 0.000223 Thiamine diphosphate + 0.253687 L-Threonine + 0.056843 L-Tryptophan + 0.137896 L-Tyrosine + 0.1 Undecaprenyl-diphospho-N-acetylmuramoyl-(N-acetylglucosamine)-L-ala-D-glu-meso-2,6-diaminopimeloyl-D-ala-D-ala + 0.144104 UTP + 0.423162 L-Valine + 0.000341 Zinc => 53.95 ADP + 53.95 H+ + 53.9457 Phosphate + 0.773903 Diphosphate